One subsystem of The Consensus Genome-Scale Metabolic Model of Yeast (hongzhonglu/digital_cell_course), a genome-scale metabolic model of Saccharomyces cerevisiae S288C: 22 reactions and 40 genes.

1. mitochondrial alcohol dehydrogenase, EC 1.1.1.1
   acetaldehyde + H+ + NADH -> ethanol + NAD  (mitochondrion)
   Genes: ADH4 [YGL256W] or ADH3 [YMR083W]
   Evidence: PMID 12499363

2. aldehyde dehydrogenase (acetylaldehyde, NAD), EC 1.2.1.5
   acetaldehyde + H2O + NAD -> acetate + 2 H+ + NADH  (mitochondrion)
   Genes: ALD4 [YOR374W]
   Evidence: PMID 15256563

3. D-fructose 1-phosphate D-glyceraldehyde-3-phosphate-lyase, EC 4.1.2.13
   D-fructose 1-phosphate <-> D-glyceraldehyde + dihydroxyacetone phosphate  (cytoplasm)
   Genes: FBA1 [YKL060C]

4. fructose-bisphosphate aldolase, EC 4.1.2.13
   D-fructose 1,6-bisphosphate <-> dihydroxyacetone phosphate + glyceraldehyde 3-phosphate  (cytoplasm)
   Genes: FBA1 [YKL060C]
   Evidence: PMID 8435847

5. sedoheptulose 1,7-bisphosphate D-glyceraldehyde-3-phosphate-lyase, EC 4.1.2.13
   sedoheptulose 1,7-bisphosphate <-> D-erythrose 4-phosphate + dihydroxyacetone phosphate  (cytoplasm)
   Genes: FBA1 [YKL060C]

6. triose-phosphate isomerase, EC 5.3.1.1
   dihydroxyacetone phosphate <-> glyceraldehyde 3-phosphate  (cytoplasm)
   Genes: TPI1 [YDR050C]
   Evidence: PMID 6759603

7. glyceraldehyde-3-phosphate dehydrogenase, EC 1.2.1.12
   glyceraldehyde 3-phosphate + NAD + phosphate <-> 1,3-bisphospho-D-glycerate + H+ + NADH  (cytoplasm)
   Genes: TDH3 [YGR192C] or TDH1 [YJL052W] or TDH2 [YJR009C]
   Evidence: PMID 3905788

8. diphosphoglyceromutase, EC 5.4.2.11
   1,3-bisphospho-D-glycerate <-> 2,3-bisphospho-D-glyceric acid + H+  (cytoplasm)
   Genes: GPM1 [YKL152C]
   Evidence: PMID 6313356

9. phosphoglycerate kinase, EC 2.7.2.3
   1,3-bisphospho-D-glycerate + ADP <-> 3-phosphonato-D-glycerate(3-) + ATP  (cytoplasm)
   Genes: PGK1 [YCR012W]
   Evidence: PMID 6347186

10. phosphoglycerate mutase, EC 5.4.2.11
   3-phosphonato-D-glycerate(3-) <-> 2-phospho-D-glyceric acid  (cytoplasm)
   Genes: YOR283W or GPM1 [YKL152C]
   Evidence: PMID 3033435

11. enolase, EC 4.2.1.11
   2-phospho-D-glyceric acid <-> H2O + phosphoenolpyruvate  (cytoplasm)
   Genes: ERR2 [YPL281C] or ENO1 [YGR254W] or ENO2 [YHR174W] or ERR3 [YMR323W] or ERR1 [YOR393W]
   Evidence: PMID 7520111

12. pyruvate kinase, EC 2.7.1.40
   ADP + H+ + phosphoenolpyruvate -> ATP + pyruvate  (cytoplasm)
   Genes: CDC19 [YAL038W] or PYK2 [YOR347C]
   Evidence: PMID 6185493

13. pyruvate decarboxylase, EC 4.1.1.-, 4.1.1.1, 4.1.1.43, 4.1.1.74
   H+ + pyruvate -> acetaldehyde + CO2  (cytoplasm)
   Genes: PDC6 [YGR087C] or PDC1 [YLR044C] or PDC5 [YLR134W]

14. aldehyde dehydrogenase (acetaldehyde, NADP), EC 1.2.1.4
   acetaldehyde + H2O + NADP(+) -> acetate + 2 H+ + NADPH  (cytoplasm)
   Genes: ALD6 [YPL061W]
   Evidence: PMID 15256563

15. pyruvate decarboxylase (acetoin-forming), EC 4.1.1.-, 4.1.1.1, 4.1.1.43, 4.1.1.74
   acetaldehyde + H+ + pyruvate -> (R)-acetoin + CO2  (cytoplasm)
   Genes: PDC6 [YGR087C] or PDC1 [YLR044C] or PDC5 [YLR134W]
   Evidence: PMID 12902239

16. alcohol dehydrogenase, (acetaldehyde to ethanol), EC 1.1.1.1
   acetaldehyde + H+ + NADH -> ethanol + NAD  (cytoplasm)
   Genes: ADH5 [YBR145W] or ADH1 [YOL086C]
   Evidence: PMID 12499363

17. acetaldehyde dehydrogenase, EC 1.2.1.3
   acetaldehyde + H2O + NAD -> acetate + 2 H+ + NADH  (cytoplasm)
   Genes: HFD1 [YMR110C] or ALD2 [YMR170C] or ALD5 [YER073W] or ALD4 [YOR374W]
   Note: MetaNetX ID curated (PR #220) | KEGG ID curated (PR #220) | model.S(601,851) curated (PR #222)

18. hexokinase (D-glucose:ATP), EC 2.7.1.1, 2.7.1.2
   ATP + D-glucose -> ADP + D-glucose 6-phosphate + H+  (cytoplasm)
   Genes: NGK1 [YLR446W] or GLK1 [YCL040W] or HXK1 [YFR053C] or HXK2 [YGL253W] or EMI2 [YDR516C]
   Evidence: PMID 6394965

19. glucose-6-phosphate isomerase, EC 5.3.1.9
   D-glucose 6-phosphate <-> D-fructose 6-phosphate  (cytoplasm)
   Genes: PGI1 [YBR196C]
   Evidence: PMID 8435847
   Note: alternative MetaNetX ID MNXR130328 (PR #220)

20. phosphofructokinase, EC 2.7.1.11
   ATP + D-fructose 6-phosphate -> ADP + D-fructose 1,6-bisphosphate + H+  (cytoplasm)
   Genes: PFK1 [YGR240C] and PFK2 [YMR205C]
   Evidence: PMID 3007939

21. phosphofructokinase (s7p), EC 2.7.1.11
   ATP + sedoheptulose 7-phosphate -> ADP + H+ + sedoheptulose 1,7-bisphosphate  (cytoplasm)
   Genes: PFK1 [YGR240C] and PFK2 [YMR205C]

22. pyruvate dehydrogenase, EC 1.2.4.1, 1.8.1.4, 2.3.1.12
   CoA + NAD + pyruvate -> acetyl-CoA + CO2 + NADH  (mitochondrion)
   Genes: PDB1 [YBR221C] and PDA1 [YER178W] and LPD1 [YFL018C] and PDX1 [YGR193C] and LAT1 [YNL071W]
   Evidence: PMID 8433986

Subsystem: Glycolysis / gluconeogenesis